alpha-Linolenic acid metabolism in Rhodobacter sphaeroides (strain ATCC 17023 / 2.4.1 / NCIB 8253 / DSM 158)
Subsystem of Path2Models BMID000000140612, a genome-scale metabolic model of Rhodobacter sphaeroides (strain ATCC 17023 / 2.4.1 / NCIB 8253 / DSM 158). It holds 9 reactions and 13 genes.
The model assigns no subsystems; reactions are grouped by the KEGG pathway of their KEGG reaction, so a group may be only a fragment of its pathway. Arrows are two-way because the pipeline did not curate directions.

1. R07899, EC 2.3.1.16
   CoA + OPC4-3-ketoacyl-CoA ⇌ acetyl-CoA(4-) + jasmonoyl-CoA  (intracellular)
   Genes: RSP_3536 or MetaCyc_GJAS_3663_MONOMER or MetaCyc_GJAS_3035_MONOMER
   KEGG R07899

2. R07895, EC 2.3.1.16
   CoA + OPC6-3-ketoacyl-CoA ⇌ acetyl-CoA(4-) + OPC4-CoA  (intracellular)
   Genes: RSP_3536 or MetaCyc_GJAS_3663_MONOMER or MetaCyc_GJAS_3035_MONOMER
   KEGG R07895

3. R07891, EC 2.3.1.16
   CoA + OPC8-3-ketoacyl-CoA ⇌ acetyl-CoA(4-) + OPC6-CoA  (intracellular)
   Genes: RSP_3536 or MetaCyc_GJAS_3663_MONOMER or MetaCyc_GJAS_3035_MONOMER
   KEGG R07891

4. R07898, EC 1.1.1.211, 1.1.1.35
   H(+) + NADH(2-) + OPC4-3-ketoacyl-CoA ⇌ OPC4-3-hydroxyacyl-CoA + NAD(+)  (intracellular)
   Genes: MetaCyc_GJAS_3318_MONOMER or MetaCyc_GJAS_3662_MONOMER or MetaCyc_GJAS_279_MONOMER or MetaCyc_GJAS_806_MONOMER or MetaCyc_GJAS_4030_MONOMER
   KEGG R07898

5. R07897, EC 4.2.1.17, 4.2.1.74
   H2O + OPC4-trans-2-enoyl-CoA ⇌ OPC4-3-hydroxyacyl-CoA  (intracellular)
   Genes: MetaCyc_GJAS_3127_MONOMER or MetaCyc_GJAS_2935_MONOMER or MetaCyc_GJAS_1806_MONOMER or MetaCyc_GJAS_2588_MONOMER or MetaCyc_GJAS_3022_MONOMER
   KEGG R07897

6. R07894, EC 1.1.1.211, 1.1.1.35
   H(+) + NADH(2-) + OPC6-3-ketoacyl-CoA ⇌ OPC6-3-hydroxyacyl-CoA + NAD(+)  (intracellular)
   Genes: MetaCyc_GJAS_3318_MONOMER or MetaCyc_GJAS_3662_MONOMER or MetaCyc_GJAS_279_MONOMER or MetaCyc_GJAS_806_MONOMER or MetaCyc_GJAS_4030_MONOMER
   KEGG R07894

7. R07893, EC 4.2.1.17, 4.2.1.74
   H2O + OPC6-trans-2-enoyl-CoA ⇌ OPC6-3-hydroxyacyl-CoA  (intracellular)
   Genes: MetaCyc_GJAS_3127_MONOMER or MetaCyc_GJAS_2935_MONOMER or MetaCyc_GJAS_1806_MONOMER or MetaCyc_GJAS_2588_MONOMER or MetaCyc_GJAS_3022_MONOMER
   KEGG R07893

8. R07890, EC 1.1.1.211, 1.1.1.35
   H(+) + NADH(2-) + OPC8-3-ketoacyl-CoA ⇌ OPC8-3-hydroxyacyl-CoA + NAD(+)  (intracellular)
   Genes: MetaCyc_GJAS_3318_MONOMER or MetaCyc_GJAS_3662_MONOMER or MetaCyc_GJAS_279_MONOMER or MetaCyc_GJAS_806_MONOMER or MetaCyc_GJAS_4030_MONOMER
   KEGG R07890

9. R07889, EC 4.2.1.17, 4.2.1.74
   H2O + OPC8-trans-2-enoyl-CoA ⇌ OPC8-3-hydroxyacyl-CoA  (intracellular)
   Genes: MetaCyc_GJAS_3127_MONOMER or MetaCyc_GJAS_2935_MONOMER or MetaCyc_GJAS_1806_MONOMER or MetaCyc_GJAS_2588_MONOMER or MetaCyc_GJAS_3022_MONOMER
   KEGG R07889

Genes: RSP_3536, MetaCyc_GJAS_3663_MONOMER, MetaCyc_GJAS_3035_MONOMER, MetaCyc_GJAS_3318_MONOMER, MetaCyc_GJAS_3662_MONOMER, MetaCyc_GJAS_279_MONOMER, MetaCyc_GJAS_806_MONOMER, MetaCyc_GJAS_4030_MONOMER, MetaCyc_GJAS_3127_MONOMER, MetaCyc_GJAS_2935_MONOMER, MetaCyc_GJAS_1806_MONOMER, MetaCyc_GJAS_2588_MONOMER, MetaCyc_GJAS_3022_MONOMER